Carotenoid biosynthesis in Staphylococcus capitis
Subsystem of 29388.310 (emmamglass/ProbioticsAndWomensHealth), a genome-scale metabolic model of Staphylococcus capitis. It holds 3 reactions and 2 genes.
The model file names no subsystems; reactions are grouped by the subsystem or pathway that their identifiers have in BiGG, VMH, KEGG or MetaCyc, so a group may be only a fragment of its pathway.
Gene identifiers with a prefix, such as scap:AYP1020_1732, appear to be sequence matches in KEGG and can belong to other species.

1. 4,4'-Diapophytoene:Fad Oxidoreductase (rxn16594_c), EC 1.3.8.2
   FADH2 + (4E,6E,8E,10E,12E,14E,16E,18E,20E)-2,6,10,15,19,23-hexamethyltetracosa-2,4,6,8,10,12,14,16,18,20,22-undecaene → 4,4'-Diaponeurosporene + FAD  (cytosol)
   Genes: scap:AYP1020_1732

2. Presqualene-Diphosphate Diphosphate-Lyase (15-Cis-4,4'-Diapophytoene-Forming) (rxn16635_c), EC 2.5.1.96
   Presqualene diphosphate → PPi + H+ + Dehydrosqualene  (cytosol)
   Genes: scap:AYP1020_1733

3. 4,4'-Diapophytoene:Fad Oxidoreductase (rxn07468_c), EC 1.3.8.2
   Dehydrosqualene → 4,4'-Diaponeurosporene + 6 H+  (cytosol)
   Genes: scap:AYP1020_1732